One subsystem of model_acaldus_new (ruirnunes/MicrobialCommunity), a genome-scale metabolic model of an organism or community that the file does not name: 7 reactions.

reaction | equation | compartment | EC | gene rule | PMID
Strictosidine aglycone <=> Dialdehyde | Strictosidine aglycone ⇌ Dialdehyde | inside | - | - | -
Dialdehyde + H+ <=> 4,21-Dehydrocorynantheine aldehyde + H2O | H+ + Dialdehyde ⇌ H2O + 4,21-Dehydrocorynantheine aldehyde | inside | - | - | -
4,21-Dehydrocorynantheine aldehyde <=> 4,21-Dehydrogeissoschizine | 4,21-Dehydrocorynantheine aldehyde ⇌ 4,21-Dehydrogeissoschizine | inside | - | - | -
4,21-Dehydrogeissoschizine <=> Cathenamine | 4,21-Dehydrogeissoschizine ⇌ Cathenamine | inside | - | - | -
Chanoclavine-I aldehyde + H+ <=> 6,8-Dimethyl-6,7,8,9-tetradehydroergoline + H2O | H+ + Chanoclavine-I aldehyde ⇌ H2O + 6,8-Dimethyl-6,7,8,9-tetradehydroergoline | inside | - | - | -
Dihydrochanoclavine-I aldehyde + H+ <=> 6,8-Dimethyl-6,7-didehydroergoline + H2O | H+ + Dihydrochanoclavine-I aldehyde ⇌ H2O + 6,8-Dimethyl-6,7-didehydroergoline | inside | - | - | -
16-Epivellosimine <=> Vellosimine | 16-Epivellosimine ⇌ Vellosimine | inside | - | - | -

Subsystem: Indole alkaloid biosynthesis